A KEGG organism pathway
Organism: Yersinia pestis Angola (Prokaryotes > Bacteria > Enterobacteria > Yersinia)
Derived from the reference map by orthology, which does not show that the pathway is active here.

Interactions and regulation (reference wiring, genes placed by orthology):
* Key: -> activation, -| inhibition, => induced expression, =| repressed expression, --- binding, -+- dissociation, ..> indirect effect, -/- lost interaction, ... state change.
* Sulfate/Thiosulfate is linked to the complex of cysA + cysW + cysU + cysP (relation type not given)
* Orthophosphate is linked to the complex of pstB1/pstB2 + pstA1/pstA2 + pstC2 + pstS/YpAngola_A3284 [pstS] (relation type not given)
* L-Lysine/L-Arginine/L-Ornithine is linked to the complex of hisQ + hisM + hisP (relation type not given)
* L-Glutamine is linked to the complex of glnQ + glnP + glnH (relation type not given)
* Orthophosphoric monoester is linked to the complex of phnC + phnE/YpAngola_A1342 [phnE] + phnD (relation type not given)
* L-Histidine is linked to the complex of hisP + hisQ + hisM + hisJ (relation type not given)
* Taurine is linked to the complex of tauB + tauC + tauA (relation type not given)
* Alkanesulfonate is linked to YpAngola_A1237 [ssuB] (relation type not given)
* L-Arginine is linked to the complex of artP + artQ + artM + artI + artJ (relation type not given)
* L-Glutamate/L-Aspartate is linked to the complex of gltL + gltK + gltI (relation type not given)
* Thiamine is linked to the complex of thiQ + thiP + YpAngola_A2943 [thiB] (relation type not given)
* Fe3+ is linked to the complex of fbpC/YpAngola_A3147 [afuC] + fbpB/YpAngola_A3146 [afuB] + fbpA/YpAngola_A3145 [afuA] (relation type not given)
* Molybdate is linked to the complex of modF + modC + modB + modA/YpAngola_A0090 [modA] (relation type not given)
* L-Cystine is linked to the complex of YpAngola_A2033 [tcyC] + YpAngola_A2032 [tcyB] + fliY (relation type not given)
* Lipoprotein is linked to the complex of lolD + lolE/lolC (relation type not given)
* Putrescine is linked to the complex of potI + potG + potF + potH (relation type not given)
* Lipopolysaccharide is linked to the complex of YpAngola_A1152 [lptB] + YpAngola_A4049 [lptG] + YpAngola_A4048 [lptF] (relation type not given)
* Heme is linked to the complex of ccmA + ccmB + ccmC (relation type not given)
* Maltose/Maltodextrin is linked to the complex of malK2 group (malK2, malK1, YpAngola_A1739 [malK], YpAngola_A1071 [msmX], YpAngola_A4019 [msmX]) + malG + malF + malE2 (relation type not given)
* Betaine/Choline/L-Proline is linked to the complex of proV + proW + proX (relation type not given)
* Betaine/Choline/L-Proline is linked to the complex of YpAngola_A1329 [opuA] + YpAngola_A1330 [opuBD] (relation type not given)
* Galactose oligosaccharide/Cyclomaltodextrin/Maltodextrin is linked to the complex of malK2 group + YpAngola_A3885 [ganQ] + YpAngola_A3884 [ganP] + malE1 (relation type not given)
* L-Valine/L-Leucine/L-Isoleucine is linked to the complex of livF + livH + livK (relation type not given)
* Melibiose/Raffinose/Isomaltotriose is linked to YpAngola_A1071 [msmX]/YpAngola_A4019 [msmX] (relation type not given)
* Mannitol/D-Sorbitol is linked to malK2 group (relation type not given)
* D-Methionine is linked to the complex of metN/YpAngola_A1547 [metN] + metI/YpAngola_A1548 [metI] + metQ/YpAngola_A1546 [metQ] (relation type not given)
* Urea is linked to the complex of YpAngola_A1336 [urtE]/YpAngola_A1429 [urtE] + YpAngola_A1337 [urtD] + YpAngola_A1338 [urtC] + YpAngola_A1339 [urtB] + urtA (relation type not given)
* Sucrose/Maltose/alpha,alpha-Trehalose is linked to YpAngola_A1071 [msmX]/YpAngola_A4019 [msmX] (relation type not given)
* Pectate/D-Galacturonate is linked to the complex of togA + togN + togM + togB (relation type not given)
* Oligopeptide is linked to the complex of oppF + oppD + oppC + oppB + oppA/mppA (relation type not given)
* Dipeptide/Heme/5-Aminolevulinate is linked to the complex of dppF + dppD + dppC + dppA (relation type not given)
* alpha,alpha-Trehalose/Maltose is linked to malK2/malK1/YpAngola_A1739 [malK] (relation type not given)
* Cellobiose is linked to YpAngola_A1071 [msmX]/YpAngola_A4019 [msmX] (relation type not given)
* alpha-1,5-L-Arabinobiose/alpha-1,5-L-Arabinotriose/alpha-1,5-L-Arabinotetraose is linked to YpAngola_A1071 [msmX]/YpAngola_A4019 [msmX] (relation type not given)
* Chitobiose is linked to YpAngola_A1071 [msmX]/YpAngola_A4019 [msmX] (relation type not given)
* Phospholipid is linked to the complex of YpAngola_A1146 [mlaF] + YpAngola_A1145 [mlaE] + ttg2D + YpAngola_A1144 [mlaD] + YpAngola_A1142 [mlaB] (relation type not given)
* Vitamin B12 is linked to the complex of YpAngola_A2614 [btuD] + btuC + btuF (relation type not given)
* Coelichelin/Fe-enterobactin is linked to the complex of fepB/YpAngola_A0249 [fepB] + fepD + fepC + fepG (relation type not given)
* Fe(III)hydroxamate is linked to the complex of fhuD + fhuB + fhuC (relation type not given)
* D-Glucose/D-Mannose is linked to YpAngola_A1071 [msmX]/YpAngola_A4019 [msmX] (relation type not given)
* Zinc cation is linked to the complex of znuC + znuB (relation type not given)
* Fe2+/Manganese is linked to the complex of yfeB + yfeD + yfeC + yfeA (relation type not given)
* L-Arabinose is linked to the complex of araG + araH + araF (relation type not given)
* Methyl beta-D-galactoside is linked to the complex of mglA + mglC + mglB (relation type not given)
* D-Xylose is linked to YpAngola_A4156 [xylH] (relation type not given)
* AI-2/D-Ribose/D-Xylose is linked to the complex of rbsA2/rbsA6/YpAngola_A0157 [rbsA] + rbsC2/rbsC7/YpAngola_A0156 [rbsC] + rbsB2/rbsB6/YpAngola_A0158 [rbsB] (relation type not given)
* D-Galactofuranose is linked to the complex of YpAngola_A0475 [ytfQ] + YpAngola_A0476 [ytfR] + YpAngola_A0479 [ytfT]/YpAngola_A0477 [ytfT] (relation type not given)
* Erythritol is linked to the complex of rbsA5 + rbsC6 + rbsB5 (relation type not given)
* Xylitol is linked to the complex of rbsA1 + rbsC1 + rbsB1 (relation type not given)
* AI-2 is linked to the complex of lsrA + lsrD + lsrC + lsrB (relation type not given)
* sn-Glycerol 3-phosphate is linked to the complex of ugpC + ugpE + ugpA + ugpB (relation type not given)
* myo-Inositol is linked to the complex of rbsA4 + rbsC5 + rbsB4 (relation type not given)

Genes:
* cysP (YpAngola_A2769): sulfate/thiosulfate ABC transporter, periplasmic sulfate/thiosulfate-binding protein [K02048]
* YpAngola_A0089: sulfate ABC transporter, sulfate-binding protein [K23163]
* cysU (YpAngola_A2768): sulfate/thiosulfate ABC transporter, permease protein CysT [K02046]
* cysW (YpAngola_A2767): sulfate/thiosulfate ABC transporter, permease protein CysW [K02047]
* cysA (YpAngola_A2766): sulfate/thiosulfate ABC transporter, ATP-binding protein CysA [K02045; EC 7.3.2.3]
* tauA (YpAngola_A3695): taurine ABC transporter, periplasmic binding protein [K15551]
* tauC (YpAngola_A3693): taurine ABC transporter, permease protein [K15552]
* tauB (YpAngola_A3694): taurine ABC transporter, ATP-binding protein [K10831; EC 7.6.2.7]
* YpAngola_A1237: putative ABC aliphatic sulfonates transporter, ATP-binding subunit [K15555; EC 7.6.2.14]
* YpAngola_A0090: conserved hypothetical protein [K02020]
* modA (YpAngola_A1419): molybdate ABC transporter, periplasmic molybdate-binding protein [K02020]
* modB (YpAngola_A1420): molybdate ABC transporter, permease protein [K02018]
* modC (YpAngola_A1421): molybdate ABC transporter, ATP-binding protein [K02017; EC 7.3.2.5]
* modF (YpAngola_A1415): ABC transporter, ATP-binding protein [K05776]
* fbpA (YpAngola_A2710): iron(III) ABC transporter, permease protein, periplasmic iron(III)-binding protein [K02012]
* YpAngola_A3145: ABC transporter, periplasmic substrate-binding protein [K02012]
* fbpB (YpAngola_A2711): iron(III) ABC transporter, permease protein [K02011]
* YpAngola_A3146: ABC transporter, permease protein [K02011]
* fbpC (YpAngola_A2712): iron(III) ABC transporter, ATP-binding protein [K02010; EC 7.2.2.7]
* YpAngola_A3147: ABC transporter, ATP-binding protein [K02010; EC 7.2.2.7]
* YpAngola_A2943: thiamin/thiamin pyrophosphate ABC transporter, thiamin/thiamin pyrophospate-binding protein [K02064]
* thiP (YpAngola_A2944): thiamine/thiamine pyrophosphate ABC transporter, permease protein [K02063]
* thiQ (YpAngola_A2945): thiamine ABC transporter, ATP-binding protein [K02062; EC 7.6.2.15]
* potF (YpAngola_A1563): putrescine ABC transporter, periplasmic putrescine binding protein [K11073]
* potI (YpAngola_A1566): putrescine ABC transporter, permease protein [K11074]
* potH (YpAngola_A1565): putrescine ABC transporter, permease protein [K11075]
* potG (YpAngola_A1564): putrescine ABC transporter, ATP-binding protein [K11076; EC 7.6.2.16]
* proX (YpAngola_A3534): glycine betaine/L-proline ABC transporter, periplasmic glycine betaine-binding protein [K02002]
* proW (YpAngola_A3535): glycine betaine/L-proline ABC transporter, permease protein [K02001]
* proV (YpAngola_A3536): glycine betaine/L-proline ABC transporter, ATP-binding protein [K02000; EC 7.6.2.9]
* YpAngola_A1330: quaternary amine uptake ABC transporter (QAT) family, permease protein [K05846]
* YpAngola_A1329: quaternary amine uptake ABC transporter (QAT) family, ATP-binding protein [K05847; EC 7.6.2.9]
* malE2 (YpAngola_A3914): maltose ABC transporter, periplasmic maltose-binding protein [K10108]
* malF (YpAngola_A3915): maltose ABC transporter, permease protein [K10109]
* malG (YpAngola_A3916): maltose ABC transporter, permease protein [K10110]
* malK2 (YpAngola_A3912): maltose ABC transporter, ATP-binding protein [K10111; EC 7.5.2.-]
* YpAngola_A1739: carbohydrate uptake (CUT1 family) ABC transporter, ATP-binding protein [K10111; EC 7.5.2.-]
* malK1 (YpAngola_A3882): maltose/maltodextrin ABC transporter, ATP-binding protein [K10111; EC 7.5.2.-]
* YpAngola_A1071: ABC transporter, ATP-binding protein [K10112; EC 7.5.2.-]
* YpAngola_A4019: carbohydrate uptake ABC transporter-1 (CUT1) family, ATP-binding protein [K10112; EC 7.5.2.-]
* malE1 (YpAngola_A3883): maltose/maltodextrin ABC transporter, periplasmic maltose/maltodextrin-binding protein [K15770]
* YpAngola_A3884: ABC maltose/maltodextrin transporter, permease subunit [K15771]
* YpAngola_A3885: ABC maltose/maltodextrin transporter, permease subunit [K15772]
* togB (YpAngola_A2648): oligogalacturonide ABC transporter, periplasmic oligogalacturonide-binding protein [K10192]
* togM (YpAngola_A2645): oligogalacturonide ABC tansporter, permease protein [K10193]
* togN (YpAngola_A2646): oligogalacturonide ABC tansporter, permease protein [K10194]
* togA (YpAngola_A2647): oligogalacturonide ABC transporter, ATP-binding protein [K10195]
* ttg2D (YpAngola_A1143): toluene tolerance protein Ttg2D [K07323]
* YpAngola_A1144: mce family protein [K02067]
* YpAngola_A1145: putative ABC transporter, permease protein YrbE [K02066]
* YpAngola_A1142: putative anti-anti-sigma factor [K07122]
* YpAngola_A1146: putative ABC transporter, ATP-binding protein YrbF [K02065]
* YpAngola_A0158: sugar ABC transporter, periplasmic sugar-binding protein [K10439]
* rbsB2 (YpAngola_A1761): ribose ABC transporter, periplasmic ribose-binding protein [K10439]
* rbsB6 (YpAngola_A4098): ribose ABC transporter, periplasmic ribose-binding protein [K10439]
* YpAngola_A0156: sugar ABC transporter, permease protein [K10440]
* rbsC2 (YpAngola_A1759): ribose ABC transporter, permease protein [K10440]
* rbsC7 (YpAngola_A4097): ribose ABC transporter, permease protein [K10440]
* YpAngola_A0157: sugar ABC transporter, ATP-binding protein [K10441; EC 7.5.2.7]
* rbsA2 (YpAngola_A1760): ribose ABC transporter, ATP-binding protein [K10441; EC 7.5.2.7]
* rbsA6 (YpAngola_A4096): ribose ABC transporter, ATP-binding protein [K10441; EC 7.5.2.7]
* rbsD (YpAngola_A0007): cytoplasmic D-ribose-binding protein RbsD [K06726; EC 5.4.99.62]
* araF (YpAngola_A2261): L-arabinose ABC transporter, periplasmic L-arabinose-binding protein [K10537]
* araH (YpAngola_A2263): L-arabinose ABC transporter, permease protein [K10538]
* araG (YpAngola_A2262): L-arabinose ABC transporter, ATP-binding protein [K10539; EC 7.5.2.12]
* YpAngola_A0475: putative sugar ABC transporter, periplasmic sugar-binding protein [K23508]
* YpAngola_A0479: putative sugar ABC transporter, permease protein [K23509]
* YpAngola_A0477: putative sugar ABC transporter, permease protein [K23509]
* YpAngola_A0476: putative sugar ABC transporter, periplasmic sugar-binding protein [K10820; EC 7.5.2.9]
* mglB (YpAngola_A3017): galactose ABC transporter, periplasmic galactose-binding protein [K10540]
* mglC (YpAngola_A3019): galactose ABC transporter, permease protein [K10541]
* mglA (YpAngola_A3018): galactose ABC transporter, ATP-binding protein [K10542; EC 7.5.2.11]
* YpAngola_A4156: putative xylose transport system permease protein XylH [K10544]
* rbsB5 (YpAngola_A0915): ribose ABC transporter, periplasmic ribose-binding protein [K17202]
* rbsC6 (YpAngola_A0912): ribose ABC transporter, permease protein [K17203]
* rbsA5 (YpAngola_A0913): ribose ABC transporter, ATP-binding protein [K17204]
* rbsB1 (YpAngola_A3878): ribose ABC transporter, periplasmic ribose-binding protein [K17205]
* rbsC1 (YpAngola_A3880): ribose ABC transporter, permease protein [K17206]
* rbsA1 (YpAngola_A3881): ribose ABC transporter, ATP-binding protein [K17207]
* rbsB4 (YpAngola_A1874): ribose ABC transporter, periplasmic ribose-binding protein [K17208]
* rbsC5 (YpAngola_A1872): ribose ABC transporter, permease protein [K17209]
* rbsA4 (YpAngola_A1873): ribose ABC transporter, ATP-binding protein [K17210]
* ugpB (YpAngola_A3655): glycerol-3-phosphate ABC transporter, periplasmic glycerol-3-phosphate binding protein [K05813]
* ugpA (YpAngola_A3654): glycerol-3-phosphate ABC transporter, permease protein [K05814]
* ugpE (YpAngola_A3653): glycerol-3-phosphate ABC transporter, permease protein [K05815]
* ugpC (YpAngola_A3652): glycerol-3-phosphate ABC transporter, ATP-binding protein [K05816; EC 7.6.2.10]
* pstS (YpAngola_A4197): phosphate ABC transporter, phosphate-binding protein PstS [K02040]
* YpAngola_A3284: phosphate-binding protein [K02040]
* pstC2 (YpAngola_A4196): phosphate ABC transporter, permease protein PstC [K02037]
* pstA1 (YpAngola_A4195): phosphate ABC transporter, permease protein PstA [K02038]
* pstA2 (YpAngola_A3115): phosphate ABC transporter, permease protein PstA [K02038]
* pstB1 (YpAngola_A4194): phosphate ABC transporter, ATP-binding protein [K02036; EC 7.3.2.1]
* pstB2 (YpAngola_A3116): phosphate ABC transporter, ATP-binding protein [K02036; EC 7.3.2.1]
* phnD (YpAngola_A1344): phosphonate ABC transporter, periplasmic phosphonate-binding protein [K02044]
* phnE (YpAngola_A1343): phosphonate ABC transporter, permease protein [K02042]
* YpAngola_A1342: phosphonate ABC transporter, permease protein [K02042]
* phnC (YpAngola_A1345): phosphonate ABC transporter, ATP-binding protein [K02041; EC 7.3.2.2]
* hisM (YpAngola_A0351): histidine ABC transporter, permease protein HisM [K10015]
* hisQ (YpAngola_A0352): histidine ABC transporter, permease protein HisQ [K10016]
* hisP (YpAngola_A0350): histidine ABC transporter, ATP-binding protein [K10017; EC 7.4.2.1]
* hisJ (YpAngola_A0353): histidine ABC transporter, periplasmic histidine-binding protein [K10014]
* glnH (YpAngola_A1773): glutamine ABC transporter, periplasmic glutamine-binding protein [K10036]
* glnP (YpAngola_A1774): glutamine ABC transporter, permease protein [K10037]
* glnQ (YpAngola_A1775): glutamine ABC transporter, ATP-binding protein [K10038; EC 7.4.2.1]
* artJ (YpAngola_A1569): arginine ABC transporter, periplasmic substrate-binding protein ArtJ [K09996]
* artI (YpAngola_A1582): arginine ABC transporter, periplasmic substrate-binding protein ArtI [K09997]
* artM (YpAngola_A1580): arginine ABC transporter, permease protein ArtM [K09998]
* artQ (YpAngola_A1581): arginine ABC transporter, permease protein ArtQ [K09999]
* artP (YpAngola_A1583): arginine ABC transporter, ATP-binding protein [K10000; EC 7.4.2.1]
* gltI (YpAngola_A1835): glutamate/aspartate ABC transporter, periplasmic glutamate/aspartate-binding protein [K10001]
* gltK (YpAngola_A1838): glutamate/aspartate ABC transporter, permease protein GltK [K10002]
* gltL (YpAngola_A1839): glutamate/aspartate ABC transporter, ATP-binding protein [K10004; EC 7.4.2.1]
* fliY (YpAngola_A2031): cystine-binding periplasmic protein FliY [K02424]
* YpAngola_A2032: amino acid ABC transporter, permease protein [K10009]
* YpAngola_A2033: amino acid ABC transporter, ATP-binding protein [K10010; EC 7.4.2.1]
* livK (YpAngola_A3668): high-affinity branched-chain amino acid ABC transporter, periplasmic leucine-specific-binding protein [K01999]
* livH (YpAngola_A3667): high-affinity branched-chain amino acid ABC transporter, permease protein [K01997]
* livF (YpAngola_A3664): high-affinity branched-chain amino acid ABC transporter, ATP-binding protein [K01996]
* YpAngola_A1546: lipoprotein, NLPA family [K02073]
* metQ (YpAngola_A3407): D-methionine ABC transporter, periplasmic D-methionine-binding protein [K02073]
* YpAngola_A1548: ABC transporter, permease protein [K02072]
* metI (YpAngola_A3406): D-methionine ABC transporter, permease protein [K02072]
* metN (YpAngola_A3405): D-methionine ABC transporter, ATP-binding protein [K02071]
* YpAngola_A1547: ABC transporter, ATP-binding protein [K02071]
* urtA (YpAngola_A1340): urea ABC transporter, urea binding protein [K11959]
* YpAngola_A1339: hydrophobic amino acid ABC transporter (HAAT) family, permease protein [K11960]
* YpAngola_A1338: hydrophobic amino acid ABC transporter (HAAT) family, permease protein [K11961]
* YpAngola_A1337: hydrophobic amino acid ABC transporter (HAAT) family, ATP-binding protein [K11962]
* YpAngola_A1336: hydrophobic amino acid ABC transporter (HAAT) family, ATP-binding protein [K11963]
* YpAngola_A1429: putative amino acid ABC transporter, ATP-binding protein [K11963]
* oppA (YpAngola_A2163): oligopeptide ABC transporter, periplasmic oligopeptide-binding protein [K15580]
* mppA (YpAngola_A2389): murein tripeptide ABC transporter, periplasmic murein peptide-binding protein [K15580]
* oppB (YpAngola_A2162): oligopeptide ABC transporter, permease protein OppB [K15581]
* oppC (YpAngola_A2161): oligopeptide ABC transporter, permease protein OppC [K15582]
* oppD (YpAngola_A2160): oligopeptide ABC transporter, ATP-binding protein OppD [K15583]
* oppF (YpAngola_A2159): oligopeptide ABC transporter, ATP-binding protein OppF [K10823]
* dppA (YpAngola_A4056): dipeptide ABC transporter, periplasmic dipeptide-binding protein [K12368]
* dppC (YpAngola_A4058): dipeptide ABC transporter, permease protein DppC [K12370]
* dppD (YpAngola_A4059): dipeptide ABC transporter, ATP-binding protein DppD [K12371]
* dppF (YpAngola_A4060): dipeptide ABC transporter, ATP-binding protein DppF [K12372]
* sapA (YpAngola_A2540): peptide ABC transporter, periplasmic peptide-binding protein [K19226]
* sapB (YpAngola_A2541): peptide ABC transporter, permease protein SapB [K19227]
* sapC (YpAngola_A2542): peptide ABC transporter, permease protein SapC [K19228]
* sapD (YpAngola_A2543): peptide ABC transporter, ATP-binding protein SapD [K19229]
* sapF (YpAngola_A2544): peptide ABC transporter, ATP-binding protein SapF [K19230]
* YpAngola_A1497: ABC transporter, periplamic substrate-binding protein [K13893]
* YpAngola_A1496: ABC transporter, permease protein [K13894]
* YpAngola_A1495: ABC transporter, permease protein [K13895]
* YpAngola_A1494: ABC transporter, ATP-binding protein [K13896]
* YpAngola_A0249: ferrienterobactin-binding periplasmic protein [K23185]
* fepB (YpAngola_A3183): ferric enterobactin ABC transporter, ferric enterobactin-binding periplasmic protein FepB [K25286]
* fepD (YpAngola_A3184): ferric enterobactin ABC transporter, permease protein FepD [K23186]
* fepG (YpAngola_A3185): ferric enterobactin ABC transporter, permease protein FepG [K23187]
* fepC (YpAngola_A3186): ferric enterobactin ABC transporter, ATP-binding protein FepC [K23188; EC 7.2.2.17, 7.2.2.-]
* fhuD (YpAngola_A0997): ferrichrome ABC transporter, periplasmic ferrichrome-binding protein [K23227]
* fhuB (YpAngola_A0996): ferrichrome ABC transporter, permease protein [K23228]
* fhuC (YpAngola_A0998): ferrichrome ABC transporter, ATP-binding protein [K10829; EC 7.2.2.16]
* btuF (YpAngola_A0990): vitamin B12-binding protein [K06858]
* btuC (YpAngola_A2616): vitamin B12 import system permease protein BtuC [K06073]
* YpAngola_A2614: vitamin B12 import ATP-binding protein BtuD (VitaminB12-transporting ATPase) [K06074; EC 7.6.2.8]
* znuB (YpAngola_A2419): high-affinity zinc uptake ABC transporter, permease protein [K09816]
* znuC (YpAngola_A2418): high-affinity zinc uptake ABC transporter, ATP-binding protein [K09817; EC 7.2.2.20]
* yfeA (YpAngola_A2630): chelated iron ABC transporter, periplasmic iron binding protein YfeA [K11604]
* yfeC (YpAngola_A2632): chelated iron ABC transporter, permease protein YfeC [K11605]
* yfeD (YpAngola_A2633): chelated iron ABC transporter, permease protein YfeD [K11606]
* yfeB (YpAngola_A2631): chelated iron ABC transporter, ATP-binding protein YfeB [K11607]
* lsrB (YpAngola_A0861): autoinducer AI-2 ABC transporter, periplasmic AI-2-binding protein [K10555]
* lsrC (YpAngola_A0859): autoinducer AI-2 ABC transporter, permease protein LsrC [K10556]
* lsrD (YpAngola_A0860): autoinducer AI-2 ABC transporter, permease protein LsrD [K10557]
* lsrA (YpAngola_A0858): autoinducer AI-2 ABC transporter, ATP binding protein [K10558]
* lolE (YpAngola_A2861): lipoprotein releasing system, transmembrane protein LolE [K09808]
* lolC (YpAngola_A2863): lipoprotein-releasing system, transmembrane protein lolC [K09808]
* lolD (YpAngola_A2862): lipoprotein releasing system, ATP-binding protein [K09810; EC 7.6.2.-]
* ccmD (YpAngola_A0392): heme exporter protein CcmD [K02196]
* ccmC (YpAngola_A0393): heme exporter protein CcmC [K02195]
* ccmB (YpAngola_A0394): heme exporter protein CcmB [K02194]
* ccmA (YpAngola_A0395): heme ABC exporter, ATP-binding protein CcmA [K02193; EC 7.6.2.5]
* YpAngola_A4048: putative permease [K07091]
* YpAngola_A4049: putative permease [K11720]
* YpAngola_A1152: ABC transporter, ATP-binding protein [K06861; EC 7.5.2.5]
* YpAngola_A0579: putative protein insertion permease FtsX [K09811]
* ftsE (YpAngola_A0578): cell division ATP-binding protein FtsE [K09812]
* ybtP (YpAngola_A2100): yersiniabactin ABC transporter, ATP-binding/permease protein [K14698; EC 7.-.-.-]
* ybtQ (YpAngola_A2101): yersiniabactin ABC transporter, ATP-binding protein [K14699; EC 7.-.-.-]
* msbA (YpAngola_A1959): lipid A export permease/ATP-binding protein MsbA [K11085; EC 7.5.2.6]
* mdlA (YpAngola_A3041): multidrug ABC transporter, permease protein/ATP-binding protein MdlA [K18889]
* mdlB (YpAngola_A3040): multidrug ABC transporter, permease protein/ATP-binding protein MdlB [K18890]
* YpAngola_A0105: bacteriocin ABC transporter, ATP-binding/permease protein [K13409]
* YpAngola_A1866: heavy metal ABC transporter (HMT) family, permease protein/ATP-binding protein [K24821]
* hasD (YpAngola_A3892): type I secretion ATP-binding protein [K12536]
* cydC (YpAngola_A1606): ABC transporter, permease/ATP-binding protein CydC [K16012]
* cydD (YpAngola_A1607): ABC transporter, permease/ATP-binding protein CydD [K16013]
* YpAngola_A2755: efflux ABC transporter, ATP-binding/permease protein [K05685; EC 7.6.2.-]

This pathway is ABC transporters - Yersinia pestis Angola.
KEGG pathway ypg02010
Class: Environmental Information Processing > Membrane transport
